One subsystem of KBase model GCF_001050435.1, a genome-scale metabolic model of Levilactobacillus koreensis: 7 reactions and 5 genes.
The model file names no subsystems; reactions are grouped by the subsystem or pathway that their identifiers have in BiGG, VMH, KEGG or MetaCyc, so a group may be only a fragment of its pathway.

- NADP + 5-10-Methylenetetrahydrofolate <-> NADPH + 5-10-Methenyltetrahydrofolate in the cytosol. 5,10-methylenetetrahydrofolate:NADP+ oxidoreductase (EC 1.5.1.5), encoded by ABN16_RS13395. KEGG R01220.
- H2O + 5-10-Methenyltetrahydrofolate <-> H+ + 10-Formyltetrahydrofolate in the cytosol. 5,10-Methenyltetrahydrofolate 5-hydrolase(decyclizing) (EC 3.5.4.9), encoded by ABN16_RS12815 or ABN16_RS13395. KEGG R01655.
- ATP + Formate + Tetrahydrofolate <-> ADP + Phosphate + 10-Formyltetrahydrofolate in the cytosol. Formate:tetrahydrofolate ligase (ADP-forming) (EC 6.3.4.3), encoded by ABN16_RS12815. KEGG R00943.
- ATP + 5-Formyltetrahydrofolate -> ADP + Phosphate + 5-10-Methenyltetrahydrofolate in the cytosol. 5-Formyltetrahydrofolate cyclo-ligase (ADP-forming) (EC 6.3.3.2), encoded by ABN16_RS13500. KEGG R02301.
- NADP + Tetrahydrofolate <-> NADPH + H+ + Dihydrofolate in the cytosol. 5,6,7,8-Tetrahydrofolate:NADP+ oxidoreductase (EC 1.5.1.3), encoded by ABN16_RS11040 and ABN16_RS12385. KEGG R00939.
- NADP + Dihydrofolate <-> NADPH + H+ + Folate in the cytosol. Dihydrofolate:NADP+ oxidoreductase (EC 1.5.1.3), encoded by ABN16_RS11040 and ABN16_RS12385. KEGG R02236.
- NADPH + H+ + 5-10-Methylenetetrahydrofolate -> NADP + 5-Methyltetrahydrofolate in the cytosol. 5-methyltetrahydrofolate:NADP+ oxidoreductase (EC 1.5.1.20), no gene assigned. KEGG R01224.

Genes: ABN16_RS13395, ABN16_RS12815, ABN16_RS13500, ABN16_RS11040, ABN16_RS12385

Subsystem: One carbon pool by folate